# 2-Oxocarboxylic acid metabolism - Terribacillus sp. DMT04
KEGG pathway taid01210
Organism: Terribacillus sp. DMT04 (Prokaryotes > Bacteria > Bacilli > Terribacillus)
Derived from the reference map by orthology, which does not show that the pathway is active here.
Class: Pathway map

Valine/isoleucine biosynthesis, pyruvate => valine / 2-oxobutanoate => isoleucine (module M00019, complete in this genome)
(1) Pyruvate => (S)-2-Acetolactate. (S)-2-Acetolactate + CO2 <=> 2 Pyruvate (R00226, EC 2.2.1.6). Catalysed by acetolactate synthase I/II/III large subunit: ilvB (KS242_07060), KS242_12910; acetolactate synthase I/III small subunit: ilvN (KS242_07055).
(2) (S)-2-Acetolactate <=> 3-Hydroxy-3-methyl-2-oxobutanoic acid (R05071, EC 1.1.1.86). Catalysed by ketol-acid reductoisomerase: ilvC (KS242_07050).
(3) 3-Hydroxy-3-methyl-2-oxobutanoic acid => (R)-2,3-Dihydroxy-3-methylbutanoate. (R)-2,3-Dihydroxy-3-methylbutanoate + NADP+ <=> 3-Hydroxy-3-methyl-2-oxobutanoic acid + NADPH + H+ (R04440, EC 1.1.1.86). Catalysed by ketol-acid reductoisomerase: ilvC.
Alternative to steps 2-3: (S)-2-Acetolactate => (R)-2,3-Dihydroxy-3-methylbutanoate. (R)-2,3-Dihydroxy-3-methylbutanoate + NADP+ <=> (S)-2-Acetolactate + NADPH + H+ (R04439, EC 1.1.1.86). Catalysed by ketol-acid reductoisomerase: ilvC.
(4) (R)-2,3-Dihydroxy-3-methylbutanoate => 3-Methyl-2-oxobutanoic acid. (R)-2,3-Dihydroxy-3-methylbutanoate <=> 3-Methyl-2-oxobutanoic acid + H2O (R04441, EC 4.2.1.9). Catalysed by dihydroxy-acid dehydratase: ilvD (KS242_07065).
(5) 3-Methyl-2-oxobutanoic acid <=> L-Valine. L-Valine + 2-Oxoglutarate <=> 3-Methyl-2-oxobutanoic acid + L-Glutamate (R01214, EC 2.6.1.42). Catalysed by branched-chain amino acid aminotransferase: KS242_08935.
(6) New starting compound: 2-Oxobutanoate => (S)-2-Aceto-2-hydroxybutanoate. Pyruvate + 2-Oxobutanoate <=> (S)-2-Aceto-2-hydroxybutanoate + CO2 (R08648, EC 2.2.1.6). Catalysed by acetolactate synthase I/II/III large subunit: ilvB, KS242_12910; acetolactate synthase I/III small subunit: ilvN.
(7) (S)-2-Aceto-2-hydroxybutanoate <=> (R)-3-Hydroxy-3-methyl-2-oxopentanoate (R05069, EC 1.1.1.86). Catalysed by ketol-acid reductoisomerase: ilvC.
(8) (R)-3-Hydroxy-3-methyl-2-oxopentanoate => (R)-2,3-Dihydroxy-3-methylpentanoate. (R)-2,3-Dihydroxy-3-methylpentanoate + NADP+ <=> (R)-3-Hydroxy-3-methyl-2-oxopentanoate + NADPH + H+ (R05068, EC 1.1.1.86). Catalysed by ketol-acid reductoisomerase: ilvC.
(9) (R)-2,3-Dihydroxy-3-methylpentanoate => (S)-3-Methyl-2-oxopentanoic acid. (R)-2,3-Dihydroxy-3-methylpentanoate <=> (S)-3-Methyl-2-oxopentanoic acid + H2O (R05070, EC 4.2.1.9). Catalysed by dihydroxy-acid dehydratase: ilvD.
(10) (S)-3-Methyl-2-oxopentanoic acid <=> L-Isoleucine. L-Isoleucine + 2-Oxoglutarate <=> (S)-3-Methyl-2-oxopentanoic acid + L-Glutamate (R02199, EC 2.6.1.42). Catalysed by branched-chain amino acid aminotransferase: KS242_08935.

Citrate cycle, first carbon oxidation, oxaloacetate => 2-oxoglutarate (module M00010, complete in this genome)
(1) Oxaloacetate + Acetyl-CoA => Citrate. Citrate + CoA <=> Acetyl-CoA + H2O + Oxaloacetate (R00351, EC 2.3.3.1, 2.3.3.5). Catalysed by citrate synthase: citZ (KS242_11725).
(2) Citrate => Isocitrate. Citrate <=> cis-Aconitate + H2O (R01325, EC 4.2.1.3). Catalysed by aconitate hydratase: acnA (KS242_08565). Then: Isocitrate <=> cis-Aconitate + H2O (R01900, EC 4.2.1.3). Catalysed by aconitate hydratase: acnA. Alternatively: Citrate <=> Isocitrate (R01324, EC 4.2.1.3). Catalysed by aconitate hydratase: acnA.
(3) Isocitrate => 2-Oxoglutarate. Isocitrate + NADP+ <=> Oxalosuccinate + NADPH + H+ (R01899, EC 1.1.1.42). Catalysed by isocitrate dehydrogenase: icd (KS242_11720). Then: Oxalosuccinate <=> 2-Oxoglutarate + CO2 (R00268, EC 1.1.1.42). Catalysed by isocitrate dehydrogenase: icd. Alternatively: Isocitrate + NADP+ <=> 2-Oxoglutarate + CO2 + NADPH + H+ (R00267, EC 1.1.1.42). Catalysed by isocitrate dehydrogenase: icd.

Ornithine biosynthesis, glutamate => ornithine (module M00028, complete in this genome)
(1) L-Glutamate => N-Acetyl-L-glutamate. Acetyl-CoA + L-Glutamate <=> CoA + N-Acetyl-L-glutamate (R00259, EC 2.3.1.1). Catalysed by glutamate N-acetyltransferase / amino-acid N-acetyltransferase: argJ (KS242_15060).
(2) N-Acetyl-L-glutamate => N-Acetyl-L-glutamate 5-phosphate. ATP + N-Acetyl-L-glutamate <=> ADP + N-Acetyl-L-glutamate 5-phosphate (R02649, EC 2.7.2.8). Catalysed by acetylglutamate kinase: argB (KS242_15055).
(3) N-Acetyl-L-glutamate 5-phosphate => N-Acetyl-L-glutamate 5-semialdehyde. N-Acetyl-L-glutamate 5-semialdehyde + Orthophosphate + NADP+ <=> N-Acetyl-L-glutamate 5-phosphate + NADPH + H+ (R03443, EC 1.2.1.38). Catalysed by N-acetyl-gamma-glutamyl-phosphate reductase: argC (KS242_15065).
(4) N-Acetyl-L-glutamate 5-semialdehyde => N-Acetylornithine. N-Acetylornithine + 2-Oxoglutarate <=> N-Acetyl-L-glutamate 5-semialdehyde + L-Glutamate (R02283, EC 2.6.1.11). Catalysed by acetylornithine/N-succinyldiaminopimelate aminotransferase: KS242_15050.
(5) N-Acetylornithine => L-Ornithine. N-Acetylornithine + L-Glutamate <=> L-Ornithine + N-Acetyl-L-glutamate (R02282, EC 2.3.1.35). Catalysed by glutamate N-acetyltransferase / amino-acid N-acetyltransferase: argJ.

Leucine biosynthesis, 2-oxoisovalerate => 2-oxoisocaproate (module M00432, complete in this genome)
(1) 3-Methyl-2-oxobutanoic acid + Acetyl-CoA => alpha-Isopropylmalate. alpha-Isopropylmalate + CoA <=> Acetyl-CoA + 3-Methyl-2-oxobutanoic acid + H2O (R01213, EC 2.3.3.13). Catalysed by 2-isopropylmalate synthase: KS242_07045.
(2) alpha-Isopropylmalate => (2R,3S)-3-Isopropylmalate. alpha-Isopropylmalate <=> 2-Isopropylmaleate + H2O (R03968, EC 4.2.1.33). Catalysed by 3-isopropylmalate/(R)-2-methylmalate dehydratase large subunit: leuC (KS242_07035); 3-isopropylmalate/(R)-2-methylmalate dehydratase small subunit: leuD (KS242_07030). Then: (2R,3S)-3-Isopropylmalate <=> 2-Isopropylmaleate + H2O (R04001, EC 4.2.1.33). Catalysed by 3-isopropylmalate/(R)-2-methylmalate dehydratase large subunit: leuC; 3-isopropylmalate/(R)-2-methylmalate dehydratase small subunit: leuD.
(3) (2R,3S)-3-Isopropylmalate => 4-Methyl-2-oxopentanoate. (2R,3S)-3-Isopropylmalate + NAD+ <=> (2S)-2-Isopropyl-3-oxosuccinate + NADH + H+ (R04426, EC 1.1.1.85). Catalysed by 3-isopropylmalate dehydrogenase: leuB (KS242_07040). Then: 4-Methyl-2-oxopentanoate + CO2 <=> (2S)-2-Isopropyl-3-oxosuccinate (R01652). Non-enzymatic.

Isoleucine biosynthesis, pyruvate => 2-oxobutanoate (module M00535, partly present)
(1) Pyruvate => (R)-2-Methylmalate. Reaction R07399. No gene is listed for this step.
(2) (R)-2-Methylmalate => 2-Methylmaleate. (R)-2-Methylmalate <=> 2-Methylmaleate + H2O (R03896, EC 4.2.1.35). Catalysed by 3-isopropylmalate/(R)-2-methylmalate dehydratase large subunit: leuC; 3-isopropylmalate/(R)-2-methylmalate dehydratase small subunit: leuD.
(3) 2-Methylmaleate => D-erythro-3-Methylmalate. 2-Methylmaleate + H2O <=> D-erythro-3-Methylmalate (R03898, EC 4.2.1.35). Catalysed by 3-isopropylmalate/(R)-2-methylmalate dehydratase large subunit: leuC; 3-isopropylmalate/(R)-2-methylmalate dehydratase small subunit: leuD.
(4) D-erythro-3-Methylmalate => 2-Oxobutanoate. 2-Oxobutanoate + CO2 + NADH + H+ <=> D-erythro-3-Methylmalate + NAD+ (R00994, EC 1.1.1.85). Catalysed by 3-isopropylmalate dehydrogenase: leuB.

Further reactions
L-Aspartate => 4-Phospho-L-aspartate. ATP + L-Aspartate <=> ADP + 4-Phospho-L-aspartate (R00480, EC 2.7.2.4). Catalysed by aspartate kinase: dapG (KS242_08260), KS242_09945.
4-Phospho-L-aspartate => L-Aspartate 4-semialdehyde. L-Aspartate 4-semialdehyde + Orthophosphate + NADP+ <=> 4-Phospho-L-aspartate + NADPH + H+ (R02291, EC 1.2.1.11). Catalysed by aspartate-semialdehyde dehydrogenase: KS242_08255.
2-Oxoglutarate => Succinyl-CoA. 2-Oxoglutarate + CoA + NAD+ <=> Succinyl-CoA + CO2 + NADH + H+ (R08549, EC 1.2.1.105). Catalysed by 2-oxoglutarate dehydrogenase E1 component: KS242_05370; dihydrolipoyl dehydrogenase: lpdA (KS242_07280), lpdA (KS242_09910); 2-oxoglutarate dehydrogenase E2 component (dihydrolipoamide succinyltransferase): odhB (KS242_05375).
2-Oxoadipate => Glutaryl-CoA. 2-Oxoadipate + CoA + NAD+ <=> Glutaryl-CoA + CO2 + NADH + H+ (R01933, EC 1.2.1.-). Catalysed by dihydrolipoyl dehydrogenase: lpdA; 2-oxoglutarate dehydrogenase E2 component (dihydrolipoamide succinyltransferase): odhB.
Pyruvate => Acetyl-CoA. Pyruvate + CoA + NAD+ <=> Acetyl-CoA + CO2 + NADH + H+ (R00209, EC 1.2.1.104). Catalysed by pyruvate dehydrogenase E1 component subunit alpha: pdhA (KS242_07265); pyruvate dehydrogenase E1 component subunit beta: KS242_07270; dihydrolipoyl dehydrogenase: lpdA; pyruvate dehydrogenase E2 component (dihydrolipoyllysine-residue acetyltransferase): KS242_07275.
3-Methyl-2-oxobutanoic acid => 2-Methylpropanoyl-CoA. 3-Methyl-2-oxobutanoic acid + CoA + NAD+ <=> 2-Methylpropanoyl-CoA + CO2 + NADH + H+ (R01210, EC 1.2.1.25). Catalysed by 2-oxoisovalerate dehydrogenase E1 component subunit alpha: KS242_09905; 2-oxoisovalerate dehydrogenase E1 component subunit beta: KS242_09900; dihydrolipoyl dehydrogenase: lpdA; 2-oxoisovalerate dehydrogenase E2 component (dihydrolipoyl transacylase): KS242_09895.
2-Oxobutanoate <=> (S)-2-Aminobutanoate. (S)-2-Aminobutanoate + 2-Oxoglutarate <=> 2-Oxobutanoate + L-Glutamate (R10991, EC 2.6.1.42). Catalysed by branched-chain amino acid aminotransferase: KS242_08935.
(S)-3-Methyl-2-oxopentanoic acid => (S)-2-Methylbutanoyl-CoA. (S)-3-Methyl-2-oxopentanoic acid + CoA + NAD+ <=> (S)-2-Methylbutanoyl-CoA + CO2 + NADH + H+ (R03171, EC 1.2.1.25). Catalysed by 2-oxoisovalerate dehydrogenase E1 component subunit alpha: KS242_09905; 2-oxoisovalerate dehydrogenase E1 component subunit beta: KS242_09900; dihydrolipoyl dehydrogenase: lpdA; 2-oxoisovalerate dehydrogenase E2 component (dihydrolipoyl transacylase): KS242_09895.
alpha-Isopropylmalate => (2R,3S)-3-Isopropylmalate. (2R,3S)-3-Isopropylmalate <=> alpha-Isopropylmalate (R10170, EC 4.2.1.33). Catalysed by 3-isopropylmalate/(R)-2-methylmalate dehydratase large subunit: leuC; 3-isopropylmalate/(R)-2-methylmalate dehydratase small subunit: leuD.
(2R,3S)-3-Isopropylmalate => 4-Methyl-2-oxopentanoate. (2R,3S)-3-Isopropylmalate + NAD+ <=> 4-Methyl-2-oxopentanoate + CO2 + NADH + H+ (R10052, EC 1.1.1.85). Catalysed by 3-isopropylmalate dehydrogenase: leuB.
4-Methyl-2-oxopentanoate <=> L-Leucine. L-Leucine + 2-Oxoglutarate <=> 4-Methyl-2-oxopentanoate + L-Glutamate (R01090, EC 2.6.1.42). Catalysed by branched-chain amino acid aminotransferase: KS242_08935.
4-Methyl-2-oxopentanoate => 3-Methylbutanoyl-CoA. 4-Methyl-2-oxopentanoate + CoA + NAD+ <=> 3-Methylbutanoyl-CoA + CO2 + NADH + H+ (R01651, EC 1.2.1.25). Catalysed by 2-oxoisovalerate dehydrogenase E1 component subunit alpha: KS242_09905; 2-oxoisovalerate dehydrogenase E1 component subunit beta: KS242_09900; dihydrolipoyl dehydrogenase: lpdA; 2-oxoisovalerate dehydrogenase E2 component (dihydrolipoyl transacylase): KS242_09895.
2-(2'-Methylthio)ethylmalic acid <=> 3-(2'-Methylthio)ethylmalic acid (R08620, EC 4.2.1.170). Catalysed by 3-isopropylmalate/(R)-2-methylmalate dehydratase large subunit: leuC.
Links 2-Oxo-5-methylthiopentanoic acid and Homomethionine. 2-Oxo-5-methylthiopentanoic acid + L-Amino acid <=> Homomethionine + 2-Oxo acid (R08622, EC 2.6.1.-). Catalysed by branched-chain amino acid aminotransferase: KS242_08935.
2-(3'-Methylthio)propylmalic acid <=> 3-(3'-Methylthio)propylmalic acid (R08624, EC 4.2.1.170). Catalysed by 3-isopropylmalate/(R)-2-methylmalate dehydratase large subunit: leuC.
Links 2-Oxo-6-methylthiohexanoic acid and Dihomomethionine. 2-Oxo-6-methylthiohexanoic acid + L-Amino acid <=> Dihomomethionine + 2-Oxo acid (R08626, EC 2.6.1.-). Catalysed by branched-chain amino acid aminotransferase: KS242_08935.
2-(4'-Methylthio)butylmalic acid <=> 3-(4'-Methylthio)butylmalic acid (R08628, EC 4.2.1.170). Catalysed by 3-isopropylmalate/(R)-2-methylmalate dehydratase large subunit: leuC.
2-(5'-Methylthio)pentylmalic acid <=> 3-(5'-Methylthio)pentylmalic acid (R08634, EC 4.2.1.170). Catalysed by 3-isopropylmalate/(R)-2-methylmalate dehydratase large subunit: leuC.
2-(6'-Methylthio)hexylmalic acid <=> 3-(6'-Methylthio)hexylmalic acid (R08641, EC 4.2.1.170). Catalysed by 3-isopropylmalate/(R)-2-methylmalate dehydratase large subunit: leuC.
2-(7'-Methylthio)heptylmalic acid <=> 3-(7'-Methylthio)heptylmalic acid (R08645, EC 4.2.1.170). Catalysed by 3-isopropylmalate/(R)-2-methylmalate dehydratase large subunit: leuC.

Modules complete in this genome
Valine/isoleucine biosynthesis, pyruvate => valine / 2-oxobutanoate => isoleucine (M00019)
Ornithine biosynthesis, glutamate => ornithine (M00028)
Citrate cycle, first carbon oxidation, oxaloacetate => 2-oxoglutarate (M00010)
Citrate cycle, second carbon oxidation, 2-oxoglutarate => oxaloacetate (M00011)
Leucine biosynthesis, 2-oxoisovalerate => 2-oxoisocaproate (M00432)
Pyruvate oxidation, pyruvate => acetyl-CoA (M00307)
